MetaCyc:L-phenylalanine biosynthesis II in an organism or community that the file does not name
Subsystem of Model Exported from COBRA Toolbox (emilpaulitz/PCM), a genome-scale metabolic model of an organism or community that the file does not name. It holds 10 reactions and 7 genes.

- H+, proton + Arogenate + 1.70005 prot_G00405 → H2O, water + CO2, carbon dioxide + Phenylalanine in the chloroplast. AGN dehydratase (EC 4.2.1.91), encoded by ATKyr_1_1G17080.
- H+, proton + Arogenate + 1.75173 prot_G00559 → H2O, water + CO2, carbon dioxide + Phenylalanine in the chloroplast. AGN dehydratase (EC 4.2.1.91), encoded by ATKyr_1_2G28540.
- H+, proton + Arogenate + 1.6036 prot_G00703 → H2O, water + CO2, carbon dioxide + Phenylalanine in the chloroplast. AGN dehydratase (EC 4.2.1.91), encoded by ATKyr_1_3G16940.
- H+, proton + Arogenate + 1.74148 prot_G01452 → H2O, water + CO2, carbon dioxide + Phenylalanine in the chloroplast. AGN dehydratase (EC 4.2.1.91), encoded by ATKyr_1_5G29430.
- Chorismate + 2.44581e-05 prot_G00680 → Prephenate in the chloroplast. Chorismate pyruvatemutase (EC 5.4.99.5), encoded by ATKyr_1_3G38160.
- Prephenate + 9.50889e-05 prot_G00680 → Chorismate in the chloroplast. Chorismate pyruvatemutase (reversible) (EC 5.4.99.5), encoded by ATKyr_1_3G38160.
- Aspartate + Prephenate + 0.217949 prot_Q9SIE1 → Oxaloacetate + Arogenate in the chloroplast. L-arogenate:2-oxoglutarate aminotransferase (reversible) (EC 2.6.1.57, 2.6.1.78), encoded by At2g22250. Imported from aragem model, gpr from Uniprot
- Oxaloacetate + Arogenate + 0.0283333 prot_Q9SIE1 → Aspartate + Prephenate in the chloroplast. L-arogenate:2-oxoglutarate aminotransferase (EC 2.6.1.57, 2.6.1.78), encoded by At2g22250. Imported from aragem model, gpr from Uniprot
- Glutamate + Prephenate + 0.196343 prot_G00494 → alpha-Ketoglutarate, 2-Oxoglutarate + Arogenate in the chloroplast. L-arogenate:2-oxoglutarate aminotransferase (reversible) (EC 2.6.1.79), encoded by ATKyr_1_2G23420.
- alpha-Ketoglutarate, 2-Oxoglutarate + Arogenate + 0.0589028 prot_G00494 → Glutamate + Prephenate in the chloroplast. L-arogenate:2-oxoglutarate aminotransferase (EC 2.6.1.79), encoded by ATKyr_1_2G23420.